# Biosynthesis of siderophore group nonribosomal peptides - Bacillus subtilis subsp. natto BEST195
KEGG pathway bso01053
Organism: Bacillus subtilis subsp. natto BEST195 (Prokaryotes > Bacteria > Bacilli > Bacillus)
The steps and any description are KEGG's general ones. This genome's genes are matched to them by orthology.
Class: Metabolism > Metabolism of terpenoids and polyketides

Reactions
  Chorismate <=> Isochorismate (R01717, EC 5.4.4.2). Catalysed by isochorismate synthase: dhbC (BSNT_09662); menaquinone-specific isochorismate synthase: menF (BSNT_09506).
  Isochorismate => (2S,3S)-2,3-Dihydro-2,3-dihydroxybenzoate. Isochorismate + H2O <=> (2S,3S)-2,3-Dihydro-2,3-dihydroxybenzoate + Pyruvate (R03037, EC 3.3.2.1). Catalysed by bifunctional isochorismate lyase / aryl carrier protein: dhbB (BSNT_09660).
  (2S,3S)-2,3-Dihydro-2,3-dihydroxybenzoate => 2,3-Dihydroxybenzoate. (2S,3S)-2,3-Dihydro-2,3-dihydroxybenzoate + NAD+ <=> 2,3-Dihydroxybenzoate + NADH + H+ (R01505, EC 1.3.1.28). Catalysed by 2,3-dihydro-2,3-dihydroxybenzoate dehydrogenase: dhbA (BSNT_09663).
  2,3-Dihydroxybenzoate => Enterochelin. 6 ATP + 3 2,3-Dihydroxybenzoate + 3 L-Serine <=> Enterochelin + 6 AMP + 6 Diphosphate (R07644, EC 6.3.2.14). Catalysed by bifunctional isochorismate lyase / aryl carrier protein: dhbB; 2,3-dihydroxybenzoate---[aryl-carrier protein] ligase: dhbE (BSNT_09661).

Other genes on the map
  dhbF (BSNT_09659): siderophore 2,3-dihydroxybenzoate-glycine-threonine trimeric ester bacillibactin synthetase [K04780; EC 6.2.1.66]
